Path2Models BMID000000141049: Caprolactam degradation
Organism: Shewanella pealeana (strain ATCC 700345 / ANG-SQ1)
3 reactions and 5 genes.
The model assigns no subsystems; reactions are grouped by the KEGG pathway of their KEGG reaction, so a group may be only a fragment of its pathway. Arrows are two-way because the pipeline did not curate directions.

1. (3S)-3-hydroxyacyl-CoA hydro-lyase, EC 4.2.1.17
   H2O + 2,3-didehydroadipoyl-CoA <-> 3-hydroxyadipyl-CoA  (intracellular)
   Genes: Spea_2156 or Spea_2158 or Spea_0018 or Spea_2598

2. (S)-3-hydroxyacyl-CoA:NAD+ oxidoreductase, EC 1.1.1.157, 1.1.1.35
   H(+) + NADH(2-) + 3-oxoadipyl-CoA(5-) <-> 3-hydroxyadipyl-CoA + NAD(+)  (intracellular)
   Genes: Spea_0018 or Spea_2598

3. 6-oxohexanoate:NADP oxidoreductase, EC 1.2.1.4, 1.2.1.63
   H2O + NADP(+) + 6-oxohexanoate <-> 2 H(+) + adipate(2-) + NADPH  (intracellular)
   Genes: Spea_1702